One subsystem of 479437.5 (emmamglass/PATHGENN), a genome-scale metabolic model of Eggerthella lenta DSM 2243: 8 reactions and 10 genes.
The model file names no subsystems; reactions are grouped by the subsystem or pathway that their identifiers have in BiGG, VMH, KEGG or MetaCyc, so a group may be only a fragment of its pathway.
Identifiers like psed:DM292_00360 are KEGG genes, often of other species, which seem to stand in for this genome's matching genes.

1. Undecaprenyl-diphosphate phosphohydrolase, EC 3.6.1.27
   Bactoprenyl diphosphate + H2O => Undecaprenylphosphate + Phosphate + 2 H+  (cytosol)
   Genes: psed:DM292_00360 or ele:Elen_0945 or acac:EYQ97_14525 or rhr:CKA34_00620

2. Udpmurac(Oyl-L-Ala-D-Gamma-Glu-L-Lys-D-Ala-D-Ala):Undecaprenyl-Phosphate Phospho-N-Acetylmuramoyl-Pentapeptide-Transferase, EC 2.7.8.13
   UDPMurAc(oyl-L-Ala-D-gamma-Glu-L-Lys-D-Ala-D-Ala) + Undecaprenylphosphate <=> MurAc(oyl-L-Ala-D-gamma-Glu-L-Lys-D-Ala-D-Ala)-diphospho- undecaprenol + UMP  (cytosol)
   Genes: ele:Elen_2098

3. Udp-N-Acetylmuramoyl-L-Alanyl-Gamma-D-Glutamyl-Meso-2,6-Diaminopimeloyl-D-Alanyl-D-Alanine:Undecaprenyl-Phosphate Phospho-N-Acetylmuramoyl-Pentapeptide-Transferase, EC 2.7.8.13
   UDP-N-acetylmuramoyl-L-alanyl-D-glutamyl-6-carboxy-L-lysyl-D-alanyl- D-alanine + Undecaprenylphosphate <=> Undecaprenyl-diphospho-N-acetylmuramoyl-L-alanyl-D-glutamyl-meso-2-6-diaminopimeloyl-D-alanyl-D-alanine + UMP  (cytosol)
   Genes: ele:Elen_2098

4. Udp-N-Acetyl-D-Glucosamine:Undecaprenyl-Diphospho-N-Acetylmuramoyl-L-Alanyl-Gamma-D-Glutamyl-Meso-2,6-Diaminopimeloyl-D-Alanyl-D-Alanine 4-Beta-N-Acetylglucosaminlytransferase, EC 2.4.1.227
   Undecaprenyl-diphospho-N-acetylmuramoyl-L-alanyl-D-glutamyl-meso-2-6-diaminopimeloyl-D-alanyl-D-alanine + UDP-N-acetylglucosamine <=> Undecaprenyl-diphospho-N-acetylmuramoyl--N-acetylglucosamine-L-ala-D-glu-meso-2-6-diaminopimeloyl-D-ala-D-ala + UDP  (cytosol)
   Genes: lxy:O159_16300 or ele:Elen_2095

5. Udp-N-Acetyl-D-Glucosamine:N-Acetyl-Alpha-D-Muramyl(Oyl-L-Ala-Gamma-D-Glu-L-Lys-D-Ala-D-Ala)-Diphosphoundecaprenol 4-Beta-N-Acetylglucosaminlytransferase, EC 2.4.1.227
   UDP-N-acetylglucosamine + MurAc(oyl-L-Ala-D-gamma-Glu-L-Lys-D-Ala-D-Ala)-diphospho- undecaprenol <=> Undecaprenyl-diphospho-N-acetylmuramoyl-(N-acetylglucosamine)-L-alanyl-gamma-D-glutamyl-L-lysyl-D-alanyl-D-alanine + UDP  (cytosol)
   Genes: lxy:O159_16300 or ele:Elen_2095

6. Udp-N-Acetylmuramoyl-L-Alanyl-D-Glutamyl-L-Lysine:Alanyl-D-Alanine Ligase (Adp-Forming), EC 6.3.2.10
   UDP-N-acetylmuramoyl-L-alanyl-D-glutamyl-L-lysine + ATP + Ala-Ala <=> UDP-N-acetylmuramoyl-L-alanyl-D-glutamyl-L-lysyl-D-alanyl-D-alanine + ADP + Phosphate + H+  (cytosol)
   Genes: halk:CUU95_12670 or ele:Elen_2099 or net:Neut_0908

7. UDP-N-acetylmuramoyl-L-alanyl-D-glutamate:L-lysine ligase, EC 6.3.2.7
   ATP + L-Lysine + UDP-N-acetylmuramoyl-L-alanyl-D-glutamate => UDP-N-acetylmuramoyl-L-alanyl-gamma-D-glutamyl-L-lysine + ADP + Phosphate + H+  (cytosol)

8. UDP-N-acetylmuramoyl-L-alanyl-D-glutamyl-L-lysine:alanyl-D-alanine, EC 6.3.2.10
   ATP + Ala-Ala + UDP-N-acetylmuramoyl-L-alanyl-gamma-D-glutamyl-L-lysine => UDPMurAc(oyl-L-Ala-D-gamma-Glu-L-Lys-D-Ala-D-Ala) + ADP + Phosphate + H+  (cytosol)

Subsystem: Peptidoglycan biosynthesis